One subsystem of B_producta (DriesClose/Validation-PaRMMoSaHN), a genome-scale metabolic model of an organism or community that the file does not name: 4 reactions and 3 genes.

- NAD + D-Mannitol ⇌ H+ + NADH + D-Mannose in the cytosol. mannitol:NAD+ 1-oxidoreductase (EC 1.1.1.255), encoded by OCPOBL_12770.
- ATP + D-Mannose → H+ + ADP + D-mannose-6-phosphate in the cytosol. ATP:D-mannose 6-phosphotransferase (EC 2.7.1.7), encoded by OCPOBL_02520 or OCPOBL_27435.
- NAD + D-Mannitol ⇌ H+ + NADH + ALPHA-D-MANNOSE in the cytosol. mannitol:NAD+ 1-oxidoreductase (EC 1.1.1.255), encoded by OCPOBL_12770.
- NAD + D-Mannitol ⇌ H+ + NADH + beta-D-Mannose in the cytosol. mannitol:NAD+ 1-oxidoreductase (EC 1.1.1.255), encoded by OCPOBL_12770.

Subsystem: mannitol degradation II